One subsystem of AGORA2 Proteus mirabilis PR03, a genome-scale metabolic model of Proteus mirabilis PR03, version 2.01: 4 reactions and 6 genes.
Reactions are grouped by the subsystem they have in other AGORA2 strains.

reaction | equation | compartment | EC | gene rule | PMID
Adenine Phosphoribosyltransferase | Adenine + 5-Phospho-alpha-D-ribose 1-diphosphate => AMP + Diphosphate | cytoplasm | 2.4.2.7, 2.4.2.8 | G420_RS0115080 or WP_012367485.1 | -
Guanine Phosphoribosyltransferase | Guanine + 5-Phospho-alpha-D-ribose 1-diphosphate => GMP + Diphosphate | cytoplasm | 2.4.2.22, 2.4.2.7, 2.4.2.8 | G420_RS0115190 or G420_RS0111245 | -
Hypoxanthine Phosphoribosyltransferase (Hypoxanthine) | Hypoxanthine + 5-Phospho-alpha-D-ribose 1-diphosphate => IMP + Diphosphate | cytoplasm | 2.4.2.8 | G420_RS0115190 | -
uracil phosphoribosyltransferase | 5-Phospho-alpha-D-ribose 1-diphosphate + uracil => Diphosphate + UMP | cytoplasm | 2.4.2.9 | (G420_RS0109550 or WP_004248287.1) and unknown gene | -

Genes: G420_RS0115080, WP_012367485.1, G420_RS0115190, G420_RS0111245, G420_RS0109550, WP_004248287.1

Subsystem: Nucleotide salvage pathway